A KEGG organism pathway
Organism: Brucella melitensis M28 (Prokaryotes > Bacteria > Alphaproteobacteria > Brucella)
Derived from the reference map by orthology, which does not show that the pathway is active here.
Only part of this genome's gene assignments is listed here.

## Reactions
* L-Tyrosine <=> 3-(4-Hydroxyphenyl)pyruvate. L-Tyrosine + 2-Oxoglutarate <=> 3-(4-Hydroxyphenyl)pyruvate + L-Glutamate (R00734, EC 2.6.1.1, 2.6.1.9). Catalysed by aspartate aminotransferase: BM28_A1503; histidinol-phosphate aminotransferase: hisC (BM28_A1975).
* 2-Hydroxy-5-carboxymethylmuconate semialdehyde <=> 5-Carboxymethyl-2-hydroxymuconate. 2-Hydroxy-5-carboxymethylmuconate semialdehyde + NAD+ + H2O <=> 5-Carboxymethyl-2-hydroxymuconate + NADH + H+ (R04418, EC 1.2.1.60). Catalysed by 5-carboxymethyl-2-hydroxymuconic-semialdehyde dehydrogenase: hpaE (BM28_B1144).
* 2-Hydroxyhepta-2,4-dienedioate => 2,4-Dihydroxyhept-2-enedioate. 2-Hydroxyhepta-2,4-dienedioate + H2O <=> 2,4-Dihydroxyhept-2-enedioate (R06897, EC 4.2.1.-). Catalysed by 2-oxo-hept-3-ene-1,7-dioate hydratase: hpaH (BM28_B1141).
* 2-Oxohept-3-enedioate => 2,4-Dihydroxyhept-2-enedioate. 2-Oxohept-3-enedioate + H2O <=> 2,4-Dihydroxyhept-2-enedioate (R04132, EC 4.2.1.-). Catalysed by 2-oxo-hept-3-ene-1,7-dioate hydratase: hpaH.
* 3,4-Dihydroxyphenylethyleneglycol <=> 3,4-Dihydroxymandelaldehyde. 3,4-Dihydroxyphenylethyleneglycol + NAD+ <=> 3,4-Dihydroxymandelaldehyde + NADH + H+ (R04880, EC 1.1.1.1). Catalysed by alcohol dehydrogenase: BM28_A0859, BM28_B0702; S-(hydroxymethyl)glutathione dehydrogenase / alcohol dehydrogenase: BM28_A0140; alcohol dehydrogenase, propanol-preferring: BM28_A0213, BM28_A1071.

This pathway is Tyrosine metabolism - Brucella melitensis M28.
KEGG pathway bmz00350
Class: Metabolism > Amino acid metabolism
